A KEGG organism pathway
Organism: Venatoribacter cucullus (Prokaryotes > Bacteria > other Gammaproteobacteria > Venatoribacter) (part 1 of 2)
Projected from a reference pathway through KEGG orthologs, so not all of it need apply to this organism.

Reaction sequence 1:
(1) Pyruvate <=> (S)-2-Acetolactate. (S)-2-Acetolactate + CO2 <=> 2 Pyruvate (R00226, EC 2.2.1.6). Catalysed by acetolactate synthase I/II/III large subunit: GJQ55_02505, GJQ55_03120; acetolactate synthase I/III small subunit: ilvN (GJQ55_02510).
(2) (S)-2-Acetolactate <=> 3-Hydroxy-3-methyl-2-oxobutanoic acid (R05071, EC 1.1.1.86). Catalysed by ketol-acid reductoisomerase: ilvC (GJQ55_11435).
(3) 3-Hydroxy-3-methyl-2-oxobutanoic acid <=> (R)-2,3-Dihydroxy-3-methylbutanoate. (R)-2,3-Dihydroxy-3-methylbutanoate + NADP+ <=> 3-Hydroxy-3-methyl-2-oxobutanoic acid + NADPH + H+ (R04440, EC 1.1.1.86). Catalysed by ketol-acid reductoisomerase: ilvC.
Alternative to steps 2-3: (S)-2-Acetolactate => (R)-2,3-Dihydroxy-3-methylbutanoate. (R)-2,3-Dihydroxy-3-methylbutanoate + NADP+ <=> (S)-2-Acetolactate + NADPH + H+ (R04439, EC 1.1.1.86). Catalysed by ketol-acid reductoisomerase: ilvC.
(4) (R)-2,3-Dihydroxy-3-methylbutanoate <=> 3-Methyl-2-oxobutanoic acid. (R)-2,3-Dihydroxy-3-methylbutanoate <=> 3-Methyl-2-oxobutanoic acid + H2O (R04441, EC 4.2.1.9). Catalysed by dihydroxy-acid dehydratase: ilvD (GJQ55_11395).
(5) 3-Methyl-2-oxobutanoic acid <=> L-Valine. L-Valine + 2-Oxoglutarate <=> 3-Methyl-2-oxobutanoic acid + L-Glutamate (R01214, EC 2.6.1.42). Catalysed by branched-chain amino acid aminotransferase: GJQ55_12050.
(6) New starting compound: 2-Oxobutanoate <=> (S)-2-Aceto-2-hydroxybutanoate. Pyruvate + 2-Oxobutanoate <=> (S)-2-Aceto-2-hydroxybutanoate + CO2 (R08648, EC 2.2.1.6). Catalysed by acetolactate synthase I/II/III large subunit: GJQ55_02505, GJQ55_03120; acetolactate synthase I/III small subunit: ilvN.
(7) (S)-2-Aceto-2-hydroxybutanoate <=> (R)-3-Hydroxy-3-methyl-2-oxopentanoate (R05069, EC 1.1.1.86). Catalysed by ketol-acid reductoisomerase: ilvC.
(8) (R)-3-Hydroxy-3-methyl-2-oxopentanoate <=> (R)-2,3-Dihydroxy-3-methylpentanoate. (R)-2,3-Dihydroxy-3-methylpentanoate + NADP+ <=> (R)-3-Hydroxy-3-methyl-2-oxopentanoate + NADPH + H+ (R05068, EC 1.1.1.86). Catalysed by ketol-acid reductoisomerase: ilvC.
(9) (R)-2,3-Dihydroxy-3-methylpentanoate <=> (S)-3-Methyl-2-oxopentanoic acid. (R)-2,3-Dihydroxy-3-methylpentanoate <=> (S)-3-Methyl-2-oxopentanoic acid + H2O (R05070, EC 4.2.1.9). Catalysed by dihydroxy-acid dehydratase: ilvD.
(10) (S)-3-Methyl-2-oxopentanoic acid <=> L-Isoleucine. L-Isoleucine + 2-Oxoglutarate <=> (S)-3-Methyl-2-oxopentanoic acid + L-Glutamate (R02199, EC 2.6.1.42). Catalysed by branched-chain amino acid aminotransferase: GJQ55_12050.

Reaction sequence 2:
(1) L-Glutamate <=> L-Glutamyl-tRNA(Glu). tRNA(Glu) + L-Glutamate + ATP <=> L-Glutamyl-tRNA(Glu) + Diphosphate + AMP (R05578, EC 6.1.1.17). Catalysed by glutamyl-tRNA synthetase: GJQ55_06000.
(2) L-Glutamyl-tRNA(Glu) <=> (S)-4-Amino-5-oxopentanoate. L-Glutamyl-tRNA(Glu) + NADPH + H+ <=> (S)-4-Amino-5-oxopentanoate + tRNA(Glu) + NADP+ (R04109, EC 1.2.1.70). Catalysed by glutamyl-tRNA reductase: GJQ55_03435.
(3) (S)-4-Amino-5-oxopentanoate <=> 5-Aminolevulinate. 5-Aminolevulinate <=> (S)-4-Amino-5-oxopentanoate (R02272, EC 5.4.3.8). Catalysed by glutamate-1-semialdehyde 2,1-aminomutase: hemL (GJQ55_12015).
(4) 5-Aminolevulinate <=> Porphobilinogen. 2 5-Aminolevulinate <=> Porphobilinogen + 2 H2O (R00036, EC 4.2.1.24). Catalysed by porphobilinogen synthase: hemB (GJQ55_00655).
(5) Porphobilinogen <=> Hydroxymethylbilane. 4 Porphobilinogen + H2O <=> Hydroxymethylbilane + 4 Ammonia (R00084, EC 2.5.1.61). Catalysed by hydroxymethylbilane synthase: hemC (GJQ55_13055).
(6) Hydroxymethylbilane <=> Uroporphyrinogen III. Hydroxymethylbilane <=> Uroporphyrinogen III + H2O (R03165, EC 4.2.1.75). Catalysed by uroporphyrinogen-III synthase: GJQ55_13050.
(7) Uroporphyrinogen III <=> Coproporphyrinogen III. Uroporphyrinogen III <=> Coproporphyrinogen III + 4 CO2 (R03197, EC 4.1.1.37). Catalysed by uroporphyrinogen decarboxylase: hemE (GJQ55_11820).
(8) Coproporphyrinogen III <=> Protoporphyrinogen IX. Coproporphyrinogen III + Oxygen <=> Protoporphyrinogen IX + 2 CO2 + 2 H2O (R03220, EC 1.3.3.3). Catalysed by coproporphyrinogen III oxidase: hemF (GJQ55_00125). Alternatively: Coproporphyrinogen III + 2 S-Adenosyl-L-methionine <=> Protoporphyrinogen IX + 2 CO2 + 2 L-Methionine + 2 5'-Deoxyadenosine (R06895, EC 1.3.98.3). Catalysed by oxygen-independent coproporphyrinogen III oxidase: hemN (GJQ55_04935).
(9) Protoporphyrinogen IX => Protoporphyrin. Protoporphyrinogen IX + 3 Acceptor <=> Protoporphyrin + 3 Reduced acceptor (R12605, EC 1.3.99.-). Catalysed by protoporphyrinogen IX oxidase: hemJ (GJQ55_12010).
(10) Protoporphyrin <=> Heme. Protoporphyrin + Fe2+ <=> Heme + 2 H+ (R00310, EC 4.98.1.1). Catalysed by protoporphyrin/coproporphyrin ferrochelatase: GJQ55_10330.

Reaction sequence 3:
(1) GTP <=> 2,5-Diamino-6-(5-phospho-D-ribosylamino)pyrimidin-4(3H)-one. GTP + 4 H2O <=> Formate + 2,5-Diamino-6-(5-phospho-D-ribosylamino)pyrimidin-4(3H)-one + 2 Orthophosphate (R00425, EC 3.5.4.25). Catalysed by GTP cyclohydrolase II: ribA (GJQ55_01390); 3,4-dihydroxy 2-butanone 4-phosphate synthase / GTP cyclohydrolase II: ribB (GJQ55_01665).
(2) 2,5-Diamino-6-(5-phospho-D-ribosylamino)pyrimidin-4(3H)-one <=> 5-Amino-6-(5'-phosphoribosylamino)uracil. 2,5-Diamino-6-(5-phospho-D-ribosylamino)pyrimidin-4(3H)-one + H2O <=> 5-Amino-6-(5'-phosphoribosylamino)uracil + Ammonia (R03459, EC 3.5.4.26). Catalysed by diaminohydroxyphosphoribosylaminopyrimidine deaminase / 5-amino-6-(5-phosphoribosylamino)uracil reductase: ribD (GJQ55_01675).
(3) 5-Amino-6-(5'-phosphoribosylamino)uracil <=> 5-Amino-6-(5'-phospho-D-ribitylamino)uracil. 5-Amino-6-(5'-phospho-D-ribitylamino)uracil + NADP+ <=> 5-Amino-6-(5'-phosphoribosylamino)uracil + NADPH + H+ (R03458, EC 1.1.1.193). Catalysed by diaminohydroxyphosphoribosylaminopyrimidine deaminase / 5-amino-6-(5-phosphoribosylamino)uracil reductase: ribD.
(4) 5-Amino-6-(5'-phospho-D-ribitylamino)uracil <=> 5-Amino-6-(1-D-ribitylamino)uracil. 5-Amino-6-(5'-phospho-D-ribitylamino)uracil + H2O <=> 5-Amino-6-(1-D-ribitylamino)uracil + Orthophosphate (R07280, EC 3.1.3.104). Catalysed by FMN hydrolase / 5-amino-6-(5-phospho-D-ribitylamino)uracil phosphatase: GJQ55_12515.
(5) New starting compound: D-Ribulose 5-phosphate <=> L-3,4-Dihydroxybutan-2-one 4-phosphate. D-Ribulose 5-phosphate <=> L-3,4-Dihydroxybutan-2-one 4-phosphate + Formate (R07281, EC 4.1.99.12). Catalysed by 3,4-dihydroxy 2-butanone 4-phosphate synthase / GTP cyclohydrolase II: ribB.
(6) 5-Amino-6-(1-D-ribitylamino)uracil + L-3,4-Dihydroxybutan-2-one 4-phosphate <=> 6,7-Dimethyl-8-(D-ribityl)lumazine. 5-Amino-6-(1-D-ribitylamino)uracil + L-3,4-Dihydroxybutan-2-one 4-phosphate <=> 6,7-Dimethyl-8-(D-ribityl)lumazine + 2 H2O + Orthophosphate (R04457, EC 2.5.1.78). Catalysed by 6,7-dimethyl-8-ribityllumazine synthase: ribE (GJQ55_01660), GJQ55_10215.
(7) 6,7-Dimethyl-8-(D-ribityl)lumazine <=> Riboflavin. 2 6,7-Dimethyl-8-(D-ribityl)lumazine <=> Riboflavin + 5-Amino-6-(1-D-ribitylamino)uracil (R00066, EC 2.5.1.9). Catalysed by riboflavin synthase: GJQ55_01670, GJQ55_08640.
(8) Riboflavin <=> FMN. ATP + Riboflavin <=> ADP + FMN (R00549, EC 2.7.1.26). Catalysed by riboflavin kinase / FMN adenylyltransferase: ribF (GJQ55_02410).
(9) FMN <=> FAD. ATP + FMN <=> Diphosphate + FAD (R00161, EC 2.7.7.2). Catalysed by riboflavin kinase / FMN adenylyltransferase: ribF.

Reaction sequence 4 (genes listed for only part of it):
(1) 5-Phospho-alpha-D-ribose 1-diphosphate <=> 1-(5-Phospho-D-ribosyl)-ATP. 1-(5-Phospho-D-ribosyl)-ATP + Diphosphate <=> ATP + 5-Phospho-alpha-D-ribose 1-diphosphate (R01071, EC 2.4.2.17). Catalysed by ATP phosphoribosyltransferase: GJQ55_11120; ATP phosphoribosyltransferase regulatory subunit: GJQ55_01865.
(2) 1-(5-Phospho-D-ribosyl)-ATP <=> Phosphoribosyl-AMP. 1-(5-Phospho-D-ribosyl)-ATP + H2O <=> Phosphoribosyl-AMP + Diphosphate (R04035, EC 3.6.1.31). Catalysed by phosphoribosyl-ATP pyrophosphohydrolase: GJQ55_00800.
(3) Phosphoribosyl-AMP <=> 5-(5-Phospho-D-ribosylaminoformimino)-1-(5-phosphoribosyl)-imidazole-4-carboxamide. Phosphoribosyl-AMP + H2O <=> 5-(5-Phospho-D-ribosylaminoformimino)-1-(5-phosphoribosyl)-imidazole-4-carboxamide (R04037, EC 3.5.4.19). Catalysed by phosphoribosyl-AMP cyclohydrolase: hisI (GJQ55_00805).
(4) 5-(5-Phospho-D-ribosylaminoformimino)-1-(5-phosphoribosyl)-imidazole-4-carboxamide <=> N-(5'-Phospho-D-1'-ribulosylformimino)-5-amino-1-(5''-phospho-D-ribosyl)-4-imidazolecarboxamide (R04640, EC 5.3.1.16). Catalysed by phosphoribosylformimino-5-aminoimidazole carboxamide ribotide isomerase: hisA (GJQ55_11900).
(5) N-(5'-Phospho-D-1'-ribulosylformimino)-5-amino-1-(5''-phospho-D-ribosyl)-4-imidazolecarboxamide <=> D-erythro-1-(Imidazol-4-yl)glycerol 3-phosphate. N-(5'-Phospho-D-1'-ribulosylformimino)-5-amino-1-(5''-phospho-D-ribosyl)-4-imidazolecarboxamide + L-Glutamine <=> D-erythro-1-(Imidazol-4-yl)glycerol 3-phosphate + 1-(5'-Phosphoribosyl)-5-amino-4-imidazolecarboxamide + L-Glutamate (R04558, EC 4.3.2.10). Catalysed by imidazole glycerol-phosphate synthase subunit HisF: hisF (GJQ55_11895); imidazole glycerol-phosphate synthase subunit HisH: hisH (GJQ55_11905).
(6) D-erythro-1-(Imidazol-4-yl)glycerol 3-phosphate <=> 3-(Imidazol-4-yl)-2-oxopropyl phosphate. D-erythro-1-(Imidazol-4-yl)glycerol 3-phosphate <=> 3-(Imidazol-4-yl)-2-oxopropyl phosphate + H2O (R03457, EC 4.2.1.19). Catalysed by imidazoleglycerol-phosphate dehydratase: hisB (GJQ55_11910).
(7) 3-(Imidazol-4-yl)-2-oxopropyl phosphate <=> L-Histidinol phosphate. L-Histidinol phosphate + 2-Oxoglutarate <=> 3-(Imidazol-4-yl)-2-oxopropyl phosphate + L-Glutamate (R03243, EC 2.6.1.9). Catalysed by histidinol-phosphate aminotransferase: GJQ55_04960, GJQ55_11110.
(8) L-Histidinol phosphate <=> L-Histidinol. Reaction R03013. No gene is listed for this step.
(9) L-Histidinol <=> L-Histidinal. L-Histidinol + NAD+ <=> L-Histidinal + NADH + H+ (R03012, EC 1.1.1.23). Catalysed by histidinol dehydrogenase: hisD (GJQ55_11115).
(10) L-Histidinal <=> L-Histidine. L-Histidinal + H2O + NAD+ <=> L-Histidine + NADH + H+ (R01163, EC 1.1.1.23). Catalysed by histidinol dehydrogenase: hisD.

Reaction sequence 5:
(1) Chorismate <=> 4-Hydroxybenzoate. 4-Hydroxybenzoate + Pyruvate <=> Chorismate (R01302, EC 4.1.3.40). Catalysed by chorismate lyase: GJQ55_00585.
(2) 4-Hydroxybenzoate + all-trans-Polyprenyl diphosphate <=> 4-Hydroxy-3-polyprenylbenzoate. all-trans-Polyprenyl diphosphate + 4-Hydroxybenzoate <=> 4-Hydroxy-3-polyprenylbenzoate + Diphosphate (R05000, EC 2.5.1.39). Catalysed by 4-hydroxybenzoate polyprenyltransferase: GJQ55_00580.
(3) 4-Hydroxy-3-polyprenylbenzoate <=> 2-Polyprenylphenol. 2-Polyprenylphenol + CO2 <=> 4-Hydroxy-3-polyprenylbenzoate (R04985, EC 4.1.1.98). Catalysed by 4-hydroxy-3-polyprenylbenzoate decarboxylase: ubiD (GJQ55_13020); flavin prenyltransferase: GJQ55_02790.
(4) 2-Polyprenylphenol <=> 2-Polyprenyl-6-hydroxyphenol. 2-Polyprenylphenol + NADPH + H+ + Oxygen <=> 2-Polyprenyl-6-hydroxyphenol + NADP+ + H2O (R08768, EC 1.14.13.240). Catalysed by 2-polyprenylphenol 6-hydroxylase: GJQ55_00480.
(5) 2-Polyprenyl-6-hydroxyphenol <=> 2-Polyprenyl-6-methoxyphenol. 2-Polyprenyl-6-hydroxyphenol + S-Adenosyl-L-methionine <=> 2-Polyprenyl-6-methoxyphenol + S-Adenosyl-L-homocysteine (R08769, EC 2.1.1.222). Catalysed by 2-polyprenyl-6-hydroxyphenyl methylase / 3-demethylubiquinone-9 3-methyltransferase: ubiG (GJQ55_09100).
(6) 2-Polyprenyl-6-methoxyphenol <=> 2-Methoxy-6-all-trans-polyprenyl-1,4-benzoquinol. 2-Polyprenyl-6-methoxyphenol + Oxygen <=> 2-Methoxy-6-all-trans-polyprenyl-1,4-benzoquinol + H2O (R12658, EC 1.14.13.-). Catalysed by 2-octaprenyl-6-methoxyphenol hydroxylase: ubiH (GJQ55_00475).
(7) 2-Methoxy-6-all-trans-polyprenyl-1,4-benzoquinol <=> 5-Methoxy-2-methyl-3-(all-trans-polyprenyl)benzene-1,4-diol. S-Adenosyl-L-methionine + 2-Methoxy-6-all-trans-polyprenyl-1,4-benzoquinol <=> S-Adenosyl-L-homocysteine + 5-Methoxy-2-methyl-3-(all-trans-polyprenyl)benzene-1,4-diol (R09737, EC 2.1.1.201). Catalysed by demethylmenaquinone methyltransferase / 2-methoxy-6-polyprenyl-1,4-benzoquinol methylase: ubiE (GJQ55_00820).
(8) 5-Methoxy-2-methyl-3-(all-trans-polyprenyl)benzene-1,4-diol <=> 3-Demethylubiquinol. 5-Methoxy-2-methyl-3-(all-trans-polyprenyl)benzene-1,4-diol + Reduced acceptor + Oxygen <=> 3-Demethylubiquinol + Acceptor + H2O (R12067, EC 1.14.99.60). Catalysed by 3-demethoxyubiquinol 3-hydroxylase: coq7 (GJQ55_10730).
(9) 3-Demethylubiquinol <=> Ubiquinol. S-Adenosyl-L-methionine + 3-Demethylubiquinol <=> S-Adenosyl-L-homocysteine + Ubiquinol (R12657, EC 2.1.1.64). Catalysed by 2-polyprenyl-6-hydroxyphenyl methylase / 3-demethylubiquinone-9 3-methyltransferase: ubiG.

Reaction sequence 6:
(1) L-Glutamyl-tRNA(Glu) <=> (S)-4-Amino-5-oxopentanoate. Reaction R04109 (GJQ55_03435), as in step 2 of reaction sequence 2.
(2) (S)-4-Amino-5-oxopentanoate <=> 5-Aminolevulinate. Reaction R02272 (hemL), as in step 3 of reaction sequence 2.
(3) 5-Aminolevulinate <=> Porphobilinogen. Reaction R00036 (hemB), as in step 4 of reaction sequence 2.
(4) Porphobilinogen <=> Hydroxymethylbilane. Reaction R00084 (hemC), as in step 5 of reaction sequence 2.
(5) Hydroxymethylbilane <=> Uroporphyrinogen III. Reaction R03165 (GJQ55_13050), as in step 6 of reaction sequence 2.
(6) Uroporphyrinogen III <=> Precorrin 2. 2 S-Adenosyl-L-methionine + Uroporphyrinogen III <=> 2 S-Adenosyl-L-homocysteine + Precorrin 2 (R03194, EC 2.1.1.107). Catalysed by uroporphyrin-III C-methyltransferase / precorrin-2 dehydrogenase / sirohydrochlorin ferrochelatase: cobA (GJQ55_06390); uroporphyrin-III C-methyltransferase: cobA (GJQ55_05745); uroporphyrin-III C-methyltransferase: GJQ55_13045.
(7) Precorrin 2 <=> Sirohydrochlorin. Precorrin 2 + NAD+ <=> Sirohydrochlorin + NADH + H+ (R03947, EC 1.3.1.76). Catalysed by uroporphyrin-III C-methyltransferase / precorrin-2 dehydrogenase / sirohydrochlorin ferrochelatase: cobA.
(8) Sirohydrochlorin <=> Siroheme. Siroheme + 2 H+ <=> Fe2+ + Sirohydrochlorin (R02864, EC 4.99.1.4). Catalysed by uroporphyrin-III C-methyltransferase / precorrin-2 dehydrogenase / sirohydrochlorin ferrochelatase: cobA.

Reaction sequence 7:
(1) Chorismate <=> 4-Hydroxybenzoate. Reaction R01302 (GJQ55_00585), as in step 1 of reaction sequence 5.
(2) 4-Hydroxybenzoate + all-trans-Polyprenyl diphosphate <=> 4-Hydroxy-3-polyprenylbenzoate. Reaction R05000 (GJQ55_00580), as in step 2 of reaction sequence 5.
(3) 4-Hydroxy-3-polyprenylbenzoate <=> 2-Polyprenylphenol. Reaction R04985 (ubiD, GJQ55_02790), as in step 3 of reaction sequence 5.
(4) 2-Polyprenylphenol <=> 2-Polyprenyl-6-hydroxyphenol. 2-Polyprenylphenol + Prephenate + Acceptor <=> 2-Polyprenyl-6-hydroxyphenol + Phenylpyruvate + CO2 + Reduced acceptor (R13439, EC 1.97.1.15). Catalysed by 2-(all-trans-polyprenyl)phenol 6-hydroxylase (prephenate) UbiU: GJQ55_05030; 2-(all-trans-polyprenyl)phenol 6-hydroxylase (prephenate) UbiV: GJQ55_05035.
(5) 2-Polyprenyl-6-hydroxyphenol <=> 2-Polyprenyl-6-methoxyphenol. Reaction R08769 (ubiG), as in step 5 of reaction sequence 5.
(6) 2-Polyprenyl-6-methoxyphenol <=> 2-Methoxy-6-all-trans-polyprenyl-1,4-benzoquinol. 2-Polyprenyl-6-methoxyphenol + Prephenate + Acceptor <=> 2-Methoxy-6-all-trans-polyprenyl-1,4-benzoquinol + Phenylpyruvate + CO2 + Reduced acceptor (R13440, EC 1.97.1.15). Catalysed by 2-(all-trans-polyprenyl)phenol 6-hydroxylase (prephenate) UbiU: GJQ55_05030; 2-(all-trans-polyprenyl)phenol 6-hydroxylase (prephenate) UbiV: GJQ55_05035.
(7) 2-Methoxy-6-all-trans-polyprenyl-1,4-benzoquinol <=> 5-Methoxy-2-methyl-3-(all-trans-polyprenyl)benzene-1,4-diol. Reaction R09737 (ubiE), as in step 7 of reaction sequence 5.
(8) 5-Methoxy-2-methyl-3-(all-trans-polyprenyl)benzene-1,4-diol <=> 3-Demethylubiquinol. 5-Methoxy-2-methyl-3-(all-trans-polyprenyl)benzene-1,4-diol + Prephenate + Acceptor <=> 3-Demethylubiquinol + Phenylpyruvate + CO2 + Reduced acceptor (R13441, EC 1.97.1.15). Catalysed by 2-(all-trans-polyprenyl)phenol 6-hydroxylase (prephenate) UbiU: GJQ55_05030; 2-(all-trans-polyprenyl)phenol 6-hydroxylase (prephenate) UbiV: GJQ55_05035.
(9) 3-Demethylubiquinol <=> Ubiquinol. Reaction R12657 (ubiG), as in step 9 of reaction sequence 5.

Reaction sequence 8:
(1) Phosphoenolpyruvate + D-Erythrose 4-phosphate <=> 2-Dehydro-3-deoxy-D-arabino-heptonate 7-phosphate. Phosphoenolpyruvate + D-Erythrose 4-phosphate + H2O <=> 2-Dehydro-3-deoxy-D-arabino-heptonate 7-phosphate + Orthophosphate (R01826, EC 2.5.1.54). Catalysed by 3-deoxy-7-phosphoheptulonate synthase: GJQ55_07275, GJQ55_10585.
(2) 2-Dehydro-3-deoxy-D-arabino-heptonate 7-phosphate <=> 3-Dehydroquinate. 2-Dehydro-3-deoxy-D-arabino-heptonate 7-phosphate <=> 3-Dehydroquinate + Orthophosphate (R03083, EC 4.2.3.4). Catalysed by 3-dehydroquinate synthase: aroB (GJQ55_11845).
(3) 3-Dehydroquinate <=> 3-Dehydroshikimate. 3-Dehydroquinate <=> 3-Dehydroshikimate + H2O (R03084, EC 4.2.1.10). Catalysed by 3-dehydroquinate dehydratase II: aroQ (GJQ55_10685).
(4) 3-Dehydroshikimate <=> Shikimate. Shikimate + NADP+ <=> 3-Dehydroshikimate + NADPH + H+ (R02413, EC 1.1.1.25). Catalysed by shikimate dehydrogenase: aroE (GJQ55_00130).
(5) Shikimate <=> Shikimate 3-phosphate. ATP + Shikimate <=> ADP + Shikimate 3-phosphate (R02412, EC 2.7.1.71). Catalysed by shikimate kinase: aroK (GJQ55_11850).
(6) Shikimate 3-phosphate <=> 5-O-(1-Carboxyvinyl)-3-phosphoshikimate. Phosphoenolpyruvate + Shikimate 3-phosphate <=> Orthophosphate + 5-O-(1-Carboxyvinyl)-3-phosphoshikimate (R03460, EC 2.5.1.19). Catalysed by cyclohexadieny/prephenate dehydrogenase / 3-phosphoshikimate 1-carboxyvinyltransferase: GJQ55_04965.
(7) 5-O-(1-Carboxyvinyl)-3-phosphoshikimate <=> Chorismate. 5-O-(1-Carboxyvinyl)-3-phosphoshikimate <=> Chorismate + Orthophosphate (R01714, EC 4.2.3.5). Catalysed by chorismate synthase: aroC (GJQ55_04290).

Reaction sequence 9:
(1) Chorismate <=> Anthranilate. Chorismate + Ammonia <=> Anthranilate + Pyruvate + H2O (R00985, EC 4.1.3.27). Catalysed by anthranilate synthase component I: GJQ55_02685; anthranilate synthase component II: GJQ55_02690. Alternatively: Chorismate + L-Glutamine <=> Anthranilate + Pyruvate + L-Glutamate (R00986, EC 4.1.3.27). Catalysed by anthranilate synthase component I: GJQ55_02685; anthranilate synthase component II: GJQ55_02690.
(2) Anthranilate <=> N-(5-Phospho-D-ribosyl)anthranilate. N-(5-Phospho-D-ribosyl)anthranilate + Diphosphate <=> Anthranilate + 5-Phospho-alpha-D-ribose 1-diphosphate (R01073, EC 2.4.2.18). Catalysed by anthranilate phosphoribosyltransferase: trpD (GJQ55_02695).
(3) N-(5-Phospho-D-ribosyl)anthranilate <=> 1-(2-Carboxyphenylamino)-1-deoxy-D-ribulose 5-phosphate (R03509, EC 5.3.1.24). Catalysed by phosphoribosylanthranilate isomerase: GJQ55_07145.
(4) 1-(2-Carboxyphenylamino)-1-deoxy-D-ribulose 5-phosphate <=> Indoleglycerol phosphate. 1-(2-Carboxyphenylamino)-1-deoxy-D-ribulose 5-phosphate <=> Indoleglycerol phosphate + CO2 + H2O (R03508, EC 4.1.1.48). Catalysed by indole-3-glycerol phosphate synthase: trpC (GJQ55_02700).
(5) Indoleglycerol phosphate <=> L-Tryptophan. L-Serine + Indoleglycerol phosphate <=> L-Tryptophan + D-Glyceraldehyde 3-phosphate + H2O (R02722, EC 4.2.1.20). Catalysed by tryptophan synthase alpha chain: GJQ55_07135; tryptophan synthase beta chain: trpB (GJQ55_07140), GJQ55_07460.

Reaction sequence 10:
(1) L-Aspartate <=> 4-Phospho-L-aspartate. ATP + L-Aspartate <=> ADP + 4-Phospho-L-aspartate (R00480, EC 2.7.2.4). Catalysed by aspartate kinase: GJQ55_00750, GJQ55_10955.
(2) 4-Phospho-L-aspartate <=> L-Aspartate 4-semialdehyde. L-Aspartate 4-semialdehyde + Orthophosphate + NADP+ <=> 4-Phospho-L-aspartate + NADPH + H+ (R02291, EC 1.2.1.11). Catalysed by aspartate-semialdehyde dehydrogenase: asd (GJQ55_07160).
(3) L-Aspartate 4-semialdehyde <=> L-Homoserine. L-Homoserine + NAD+ <=> L-Aspartate 4-semialdehyde + NADH + H+ (R01773, EC 1.1.1.3). Catalysed by homoserine dehydrogenase: GJQ55_04245. Alternatively: L-Homoserine + NADP+ <=> L-Aspartate 4-semialdehyde + NADPH + H+ (R01775, EC 1.1.1.3). Catalysed by homoserine dehydrogenase: GJQ55_04245.
(4) L-Homoserine <=> O-Phospho-L-homoserine. ATP + L-Homoserine <=> ADP + O-Phospho-L-homoserine (R01771, EC 2.7.1.39). Catalysed by phosphoserine / homoserine phosphotransferase: thrH (GJQ55_06485); homoserine kinase type II: GJQ55_12780.
(5) O-Phospho-L-homoserine <=> L-Threonine. O-Phospho-L-homoserine + H2O <=> L-Threonine + Orthophosphate (R01466, EC 4.2.3.1). Catalysed by threonine synthase: GJQ55_03805.

Reaction sequence 11:
(1) L-Valine <=> 3-Methyl-2-oxobutanoic acid. Reaction R01214 (GJQ55_12050), as in step 5 of reaction sequence 1.
(2) 3-Methyl-2-oxobutanoic acid <=> 2-Dehydropantoate. 5,10-Methylenetetrahydrofolate + 3-Methyl-2-oxobutanoic acid + H2O <=> Tetrahydrofolate + 2-Dehydropantoate (R01226, EC 2.1.2.11). Catalysed by 3-methyl-2-oxobutanoate hydroxymethyltransferase: panB (GJQ55_01910).
(3) 2-Dehydropantoate <=> (R)-Pantoate. (R)-Pantoate + NADP+ <=> 2-Dehydropantoate + NADPH + H+ (R02472, EC 1.1.1.169). Catalysed by 2-dehydropantoate 2-reductase: GJQ55_03000.
(4) New starting compound: L-Aspartate <=> beta-Alanine. L-Aspartate <=> beta-Alanine + CO2 (R00489, EC 4.1.1.11). Catalysed by aspartate 1-decarboxylase: GJQ55_01900.
(5) (R)-Pantoate + beta-Alanine <=> Pantothenate. ATP + (R)-Pantoate + beta-Alanine <=> AMP + Diphosphate + Pantothenate (R02473, EC 6.3.2.1). Catalysed by pantoate--beta-alanine ligase: GJQ55_01905.

Reaction sequence 12:
(1) 3-Methyl-2-oxobutanoic acid + Acetyl-CoA <=> alpha-Isopropylmalate. alpha-Isopropylmalate + CoA <=> Acetyl-CoA + 3-Methyl-2-oxobutanoic acid + H2O (R01213, EC 2.3.3.13). Catalysed by 2-isopropylmalate synthase: GJQ55_09930, GJQ55_11340.
(2) alpha-Isopropylmalate <=> (2R,3S)-3-Isopropylmalate. alpha-Isopropylmalate <=> 2-Isopropylmaleate + H2O (R03968, EC 4.2.1.33). Catalysed by 3-isopropylmalate/(R)-2-methylmalate dehydratase large subunit: leuC (GJQ55_07175); 3-isopropylmalate/(R)-2-methylmalate dehydratase small subunit: leuD (GJQ55_07170). Then: (2R,3S)-3-Isopropylmalate <=> 2-Isopropylmaleate + H2O (R04001, EC 4.2.1.33). Catalysed by 3-isopropylmalate/(R)-2-methylmalate dehydratase large subunit: leuC; 3-isopropylmalate/(R)-2-methylmalate dehydratase small subunit: leuD.
(3) (2R,3S)-3-Isopropylmalate => 4-Methyl-2-oxopentanoate. (2R,3S)-3-Isopropylmalate + NAD+ <=> (2S)-2-Isopropyl-3-oxosuccinate + NADH + H+ (R04426, EC 1.1.1.85). Catalysed by 3-isopropylmalate dehydrogenase: leuB (GJQ55_07165). Then: 4-Methyl-2-oxopentanoate + CO2 <=> (2S)-2-Isopropyl-3-oxosuccinate (R01652). Non-enzymatic.

Reaction sequence 13 (genes listed for only part of it):
(1) D-Glyceraldehyde 3-phosphate + Pyruvate <=> 1-Deoxy-D-xylulose 5-phosphate. Pyruvate + D-Glyceraldehyde 3-phosphate <=> 1-Deoxy-D-xylulose 5-phosphate + CO2 (R05636, EC 2.2.1.7). Catalysed by 1-deoxy-D-xylulose-5-phosphate synthase: GJQ55_01375.
(2) 1-Deoxy-D-xylulose 5-phosphate <=> 2-C-Methyl-D-erythritol 4-phosphate. 2-C-Methyl-D-erythritol 4-phosphate + NADP+ <=> 1-Deoxy-D-xylulose 5-phosphate + NADPH + H+ (R05688, EC 1.1.1.267). Catalysed by 1-deoxy-D-xylulose-5-phosphate reductoisomerase: GJQ55_09255.
(3) 2-C-Methyl-D-erythritol 4-phosphate <=> 4-(Cytidine 5'-diphospho)-2-C-methyl-D-erythritol. 2-C-Methyl-D-erythritol 4-phosphate + CTP <=> 4-(Cytidine 5'-diphospho)-2-C-methyl-D-erythritol + Diphosphate (R05633, EC 2.7.7.60). Catalysed by 2-C-methyl-D-erythritol 4-phosphate cytidylyltransferase: ispD (GJQ55_11050).
(4) 4-(Cytidine 5'-diphospho)-2-C-methyl-D-erythritol <=> 2-Phospho-4-(cytidine 5'-diphospho)-2-C-methyl-D-erythritol. 4-(Cytidine 5'-diphospho)-2-C-methyl-D-erythritol + ATP <=> 2-Phospho-4-(cytidine 5'-diphospho)-2-C-methyl-D-erythritol + ADP (R05634, EC 2.7.1.148). Catalysed by 4-diphosphocytidyl-2-C-methyl-D-erythritol kinase: ispE (GJQ55_03420).
(5) 2-Phospho-4-(cytidine 5'-diphospho)-2-C-methyl-D-erythritol <=> 2-C-Methyl-D-erythritol 2,4-cyclodiphosphate. 2-Phospho-4-(cytidine 5'-diphospho)-2-C-methyl-D-erythritol <=> 2-C-Methyl-D-erythritol 2,4-cyclodiphosphate + CMP (R05637, EC 4.6.1.12). Catalysed by 2-C-methyl-D-erythritol 2,4-cyclodiphosphate synthase: ispF (GJQ55_11045).
(6) 2-C-Methyl-D-erythritol 2,4-cyclodiphosphate <=> 1-Hydroxy-2-methyl-2-butenyl 4-diphosphate. 2-C-Methyl-D-erythritol 2,4-cyclodiphosphate + 2 Reduced ferredoxin <=> 1-Hydroxy-2-methyl-2-butenyl 4-diphosphate + H2O + 2 Oxidized ferredoxin (R08689, EC 1.17.7.1). Catalysed by (E)-4-hydroxy-3-methylbut-2-enyl-diphosphate synthase: ispG (GJQ55_03660). Alternatively: 1-Hydroxy-2-methyl-2-butenyl 4-diphosphate + H2O + Oxidized flavodoxin <=> 2-C-Methyl-D-erythritol 2,4-cyclodiphosphate + Reduced flavodoxin (R10859, EC 1.17.7.3). Catalysed by (E)-4-hydroxy-3-methylbut-2-enyl-diphosphate synthase: ispG.
(7) 1-Hydroxy-2-methyl-2-butenyl 4-diphosphate <=> Isopentenyl diphosphate. 1-Hydroxy-2-methyl-2-butenyl 4-diphosphate + 2 Reduced ferredoxin + 2 H+ <=> Isopentenyl diphosphate + 2 Oxidized ferredoxin + H2O (R05884, EC 1.17.7.4). Catalysed by 4-hydroxy-3-methylbut-2-en-1-yl diphosphate reductase: ispH (GJQ55_02430).
(8) Isopentenyl diphosphate <=> Dimethylallyl diphosphate. Reaction R01123. No gene is listed for this step.

Reaction sequence 14 (genes listed for only part of it):
(1) L-Aspartate <=> 4-Phospho-L-aspartate. Reaction R00480 (GJQ55_00750, GJQ55_10955), as in step 1 of reaction sequence 10.
(2) 4-Phospho-L-aspartate <=> L-Aspartate 4-semialdehyde. Reaction R02291 (asd), as in step 2 of reaction sequence 10.
(3) L-Aspartate 4-semialdehyde <=> (2S,4S)-4-Hydroxy-2,3,4,5-tetrahydrodipicolinate. L-Aspartate 4-semialdehyde + Pyruvate <=> (2S,4S)-4-Hydroxy-2,3,4,5-tetrahydrodipicolinate + H2O (R10147, EC 4.3.3.7). Catalysed by 4-hydroxy-tetrahydrodipicolinate synthase: GJQ55_08475.
(4) (2S,4S)-4-Hydroxy-2,3,4,5-tetrahydrodipicolinate <=> 2,3,4,5-Tetrahydrodipicolinate. 2,3,4,5-Tetrahydrodipicolinate + NAD+ + H2O <=> (2S,4S)-4-Hydroxy-2,3,4,5-tetrahydrodipicolinate + NADH + H+ (R04198, EC 1.17.1.8). Catalysed by 4-hydroxy-tetrahydrodipicolinate reductase: dapB (GJQ55_03195). Alternatively: 2,3,4,5-Tetrahydrodipicolinate + NADP+ + H2O <=> (2S,4S)-4-Hydroxy-2,3,4,5-tetrahydrodipicolinate + NADPH + H+ (R04199, EC 1.17.1.8). Catalysed by 4-hydroxy-tetrahydrodipicolinate reductase: dapB.
(5) 2,3,4,5-Tetrahydrodipicolinate <=> LL-2,6-Diaminoheptanedioate. Reaction R07613. No gene is listed for this step.
(6) LL-2,6-Diaminoheptanedioate <=> meso-2,6-Diaminoheptanedioate (R02735, EC 5.1.1.7). Catalysed by diaminopimelate epimerase: dapF (GJQ55_12505).
(7) meso-2,6-Diaminoheptanedioate <=> L-Lysine. meso-2,6-Diaminoheptanedioate <=> L-Lysine + CO2 (R00451, EC 4.1.1.20). Catalysed by diaminopimelate decarboxylase: lysA (GJQ55_12500).

Reaction sequence 15 (genes listed for only part of it):
(1) Acetyl-CoA + Oxaloacetate <=> Citrate. Citrate + CoA <=> Acetyl-CoA + H2O + Oxaloacetate (R00351, EC 2.3.3.1, 2.3.3.5). Catalysed by citrate synthase: gltA (GJQ55_05910); 2-methylcitrate synthase: prpC (GJQ55_06555).
(2) Citrate <=> cis-Aconitate. Citrate <=> cis-Aconitate + H2O (R01325, EC 4.2.1.3). Catalysed by aconitate hydratase: acnA (GJQ55_07390); aconitate hydratase 2 / 2-methylisocitrate dehydratase: GJQ55_07370, acnB (GJQ55_07395).
(3) cis-Aconitate <=> Isocitrate. Isocitrate <=> cis-Aconitate + H2O (R01900, EC 4.2.1.3). Catalysed by aconitate hydratase: acnA; aconitate hydratase 2 / 2-methylisocitrate dehydratase: GJQ55_07370, acnB.
(4) Isocitrate <=> Glyoxylate. Isocitrate <=> Succinate + Glyoxylate (R00479, EC 4.1.3.1). Catalysed by isocitrate/methylisocitrate lyase: GJQ55_09200.
(5) Acetyl-CoA + Glyoxylate <=> (S)-Malate. (S)-Malate + CoA <=> Acetyl-CoA + H2O + Glyoxylate (R00472, EC 2.3.3.9). Catalysed by malate synthase: GJQ55_06055.
(6) (S)-Malate <=> Oxaloacetate. Reaction R00342. No gene is listed for this step.

Reaction sequence 16 (genes listed for only part of it):
(1) Ammonia <=> L-Glutamine. ATP + L-Glutamate + Ammonia <=> ADP + Orthophosphate + L-Glutamine (R00253, EC 6.3.1.2). Catalysed by glutamine synthetase: GJQ55_00430.
(2) L-Glutamine <=> Carbamoyl phosphate. 2 ATP + L-Glutamine + HCO3- + H2O <=> 2 ADP + Orthophosphate + L-Glutamate + Carbamoyl phosphate (R00575, EC 6.3.5.5). Catalysed by carbamoyl-phosphate synthase large subunit: carB (GJQ55_03210); carbamoyl-phosphate synthase small subunit: carA (GJQ55_03205).
(3) Carbamoyl phosphate <=> L-Citrulline. Carbamoyl phosphate + L-Ornithine <=> Orthophosphate + L-Citrulline (R01398, EC 2.1.3.3). Catalysed by ornithine carbamoyltransferase: argF (GJQ55_09360).
(4) L-Citrulline <=> N-(L-Arginino)succinate. ATP + L-Citrulline + L-Aspartate <=> AMP + Diphosphate + N-(L-Arginino)succinate (R01954, EC 6.3.4.5). Catalysed by argininosuccinate synthase: GJQ55_04785.
(5) N-(L-Arginino)succinate <=> L-Arginine. N-(L-Arginino)succinate <=> Fumarate + L-Arginine (R01086, EC 4.3.2.1). Catalysed by argininosuccinate lyase: argH (GJQ55_13070).
(6) L-Arginine <=> CO2 + Ammonia. Reaction R13308. No gene is listed for this step.

Reaction sequence 17 (genes listed for only part of it):
(1) D-Glucose 1-phosphate <=> dTDP-glucose. Reaction R02328. No gene is listed for this step.
(2) dTDP-glucose <=> dTDP-4-oxo-6-deoxy-D-glucose. dTDP-glucose <=> dTDP-4-oxo-6-deoxy-D-glucose + H2O (R06513, EC 4.2.1.46). Catalysed by dTDP-glucose 4,6-dehydratase: rfbB (GJQ55_03885).
(3) dTDP-4-oxo-6-deoxy-D-glucose <=> dTDP-4-dehydro-beta-L-rhamnose (R06514, EC 5.1.3.13). Catalysed by dTDP-4-dehydrorhamnose 3,5-epimerase: rfbC (GJQ55_03875).
(4) dTDP-4-dehydro-beta-L-rhamnose <=> dTDP-L-rhamnose. dTDP-L-rhamnose + NADP+ <=> dTDP-4-dehydro-beta-L-rhamnose + NADPH + H+ (R02777, EC 1.1.1.133). Catalysed by dTDP-4-dehydrorhamnose reductase: GJQ55_02815, rfbD (GJQ55_03880).

Reaction sequence 18 (genes listed for only part of it):
(1) Dimethylallyl diphosphate + Isopentenyl diphosphate <=> Geranyl diphosphate. Dimethylallyl diphosphate + Isopentenyl diphosphate <=> Diphosphate + Geranyl diphosphate (R01658, EC 2.5.1.1). Catalysed by farnesyl diphosphate synthase: ispA (GJQ55_01370).
(2) Geranyl diphosphate + Isopentenyl diphosphate <=> trans,trans-Farnesyl diphosphate. Geranyl diphosphate + Isopentenyl diphosphate <=> Diphosphate + trans,trans-Farnesyl diphosphate (R02003, EC 2.5.1.10). Catalysed by farnesyl diphosphate synthase: ispA.
(3) trans,trans-Farnesyl diphosphate + Isopentenyl diphosphate <=> Geranylgeranyl diphosphate. Reaction R02061. No gene is listed for this step.

Reaction sequence 19 (genes listed for only part of it):
(1) Chorismate <=> Prephenate (R01715, EC 5.4.99.5). Catalysed by chorismate mutase / prephenate dehydratase: pheA (GJQ55_04955).
(2) Prephenate <=> L-Arogenate. Reaction R01731. No gene is listed for this step.
(3) L-Arogenate <=> L-Tyrosine. L-Arogenate + NAD+ <=> L-Tyrosine + CO2 + NADH + H+ (R00732, EC 1.3.1.43). Catalysed by cyclohexadieny/prephenate dehydrogenase / 3-phosphoshikimate 1-carboxyvinyltransferase: GJQ55_04965.

Further reactions:
3-Oxo-OPC8-CoA <=> OPC6-CoA. OPC6-CoA + Acetyl-CoA <=> CoA + 3-Oxo-OPC8-CoA (R07891, EC 2.3.1.16). Catalysed by acetyl-CoA acyltransferase: fadA (GJQ55_08770).
3-Oxo-OPC6-CoA <=> OPC4-CoA. OPC4-CoA + Acetyl-CoA <=> CoA + 3-Oxo-OPC6-CoA (R07895, EC 2.3.1.16). Catalysed by acetyl-CoA acyltransferase: fadA.
3-Oxo-OPC4-CoA <=> (+)-7-Isojasmonic acid CoA. (+)-7-Isojasmonic acid CoA + Acetyl-CoA <=> CoA + 3-Oxo-OPC4-CoA (R07899, EC 2.3.1.16). Catalysed by acetyl-CoA acyltransferase: fadA.
Acetyl-CoA <=> Acetoacetyl-CoA. 2 Acetyl-CoA <=> CoA + Acetoacetyl-CoA (R00238, EC 2.3.1.16, 2.3.1.9). Catalysed by acetyl-CoA C-acetyltransferase: GJQ55_00775, GJQ55_02615, GJQ55_03375, GJQ55_08595; acetyl-CoA acyltransferase: fadA.
trans-Anhydromevalonate 5-phosphate <=> Isopentenyl phosphate. trans-Anhydromevalonate 5-phosphate <=> Isopentenyl phosphate + CO2 (R12895, EC 4.1.1.126). Catalysed by flavin prenyltransferase: GJQ55_02790.
1,4-Dihydroxy-2-naphthoyl-CoA <=> 1,4-Dihydroxy-2-naphthoate. 1,4-Dihydroxy-2-naphthoyl-CoA + H2O <=> 1,4-Dihydroxy-2-naphthoate + CoA (R07262, EC 3.1.2.28). Catalysed by 1,4-dihydroxy-2-naphthoyl-CoA hydrolase: GJQ55_01520.
2-Phosphoglycolate <=> Glycolate. 2-Phosphoglycolate + H2O <=> Glycolate + Orthophosphate (R01334, EC 3.1.3.18). Catalysed by phosphoglycolate phosphatase: GJQ55_02715, GJQ55_06595.
Glycine <=> L-Serine. 5,10-Methylenetetrahydrofolate + Glycine + H2O <=> Tetrahydrofolate + L-Serine (R00945, EC 2.1.2.1). Catalysed by glycine hydroxymethyltransferase: GJQ55_01690.
Glycine <=> Ammonia. Glycine + Tetrahydrofolate + NAD+ <=> 5,10-Methylenetetrahydrofolate + Ammonia + CO2 + NADH + H+ (R01221, EC 1.4.1.27). Catalysed by dihydrolipoyl dehydrogenase: lpdA (GJQ55_05945); glycine cleavage system H protein: gcvH (GJQ55_10530).
1,4-Dihydroxy-2-naphthoate + all-trans-Polyprenyl diphosphate <=> Demethylmenaquinol. all-trans-Polyprenyl diphosphate + 1,4-Dihydroxy-2-naphthoate <=> Demethylmenaquinol + Diphosphate + CO2 (R10757, EC 2.5.1.74). Catalysed by 1,4-dihydroxy-2-naphthoate polyprenyltransferase: GJQ55_12820.
Demethylmenaquinol <=> Menaquinol. Demethylmenaquinol + S-Adenosyl-L-methionine <=> Menaquinol + S-Adenosyl-L-homocysteine (R09736, EC 2.1.1.163). Catalysed by demethylmenaquinone methyltransferase / 2-methoxy-6-polyprenyl-1,4-benzoquinol methylase: ubiE.
D-Fructose 6-phosphate <=> D-Mannose 6-phosphate. D-Mannose 6-phosphate <=> D-Fructose 6-phosphate (R00772, EC 5.3.1.8). Catalysed by mannose-1-phosphate guanylyltransferase / mannose-6-phosphate isomerase: GJQ55_04015, GJQ55_11515, GJQ55_12130.

This pathway is Biosynthesis of secondary metabolites - Venatoribacter cucullus.
KEGG pathway vcw01110
Class: Pathway map
